One subsystem of Path2Models BMID000000142792, a genome-scale metabolic model of Chlamydia trachomatis L1/224: 5 reactions and 7 genes.
The model assigns no subsystems; reactions are grouped by the KEGG pathway of their KEGG reaction, so a group may be only a fragment of its pathway. Arrows are two-way because the pipeline did not curate directions.

- succinate(2-) + Ubiquinone <=> Ubiquinol + fumarate(2-) in the intracellular. Succinate:ubiquinone oxidoreductase (EC 1.3.5.1), encoded by L1224_00619 or L1224_00620 or L1224_00621.
- H(+) + butanoyl-CoA + NADPH <=> butanal + CoA + NADP(+) in the intracellular. butanal:NADP+ oxidoreductase (CoA-acylating) (EC 1.2.1.10, 1.2.1.57), no gene assigned.
- H(+) + butanal + NADPH <=> butan-1-ol + NADP(+) in the intracellular. R03545 (EC 1.1.1.-), no gene assigned.
- CoA + pyruvate <=> acetyl-CoA(4-) + formate in the intracellular. Acetyl-CoA:formate C-acetyltransferase (EC 1.97.1.4, 2.3.1.54), encoded by L1224_00250 or L1224_00251 or L1224_00252 or L1224_00585.
- H(+) + CO(2) + reduced ferredoxin + acetyl-CoA(4-) <=> CoA + oxidized ferredoxin + pyruvate in the intracellular. pyruvate:ferredoxin 2-oxidoreductase (CoA-acetylating) (EC 1.2.7.-, 1.2.7.1), encoded by L1224_00250 or L1224_00251 or L1224_00252 or L1224_00585.

Subsystem: Butanoate metabolism